One subsystem of Path2Models BMID000000142013, a genome-scale metabolic model of Campylobacter jejuni subsp. jejuni serotype O:23/36 (strain 81-176): 8 reactions and 8 genes.
The model assigns no subsystems; reactions are grouped by the KEGG pathway of their KEGG reaction, so a group may be only a fragment of its pathway. Arrows are two-way because the pipeline did not curate directions.

- 2 H(+) + 3 H2O + 3 NADP(+) + hydrogen selenide <-> 5 H(+) + selenous acid + 3 NADPH in the intracellular. Hydrogen selenide:NADP+ oxidoreductase (EC 1.8.1.2, 1.8.1.9), encoded by CJJ81176_0182 or CJJ81176_0584.
- H2O + ATP + hydrogen selenide <-> H(+) + selenophosphate + AMP + phosphate in the intracellular. ATP:selenide, water phosphotransferase (EC 2.7.9.3), encoded by CJJ81176_1496.
- H(+) + phosphate + L-selenocysteinyl-tRNA(Sec) <-> selenophosphate + L-seryl-tRNA(Sec) in the intracellular. selenophosphate:L-seryl-tRNASec selenium transferase (EC 2.9.1.1), encoded by CJJ81176_1380.
- 2 H(+) + selenic acid + ATP <-> 2 H(+) + diphosphate(3-) + adenosine 5'-phosphoselenate in the intracellular. ATP:selenate adenylyltransferase (EC 2.7.7.4), encoded by CJJ81176_1596.
- diphosphate(3-) + AMP + Sem-tRNA(Met) <-> L-selenomethionine + ATP + tRNA(Met) in the intracellular. Selenomethionine:tRNAMet ligase (AMP-forming) (EC 6.1.1.10), encoded by CJJ81176_0855.
- 5 H(+) + L-selenomethionine + tetrahydropteroyltri-L-glutamate(4-) <-> 5 H(+) + selenohomocysteine + 5-methyltetrahydropteroyltri-L-glutamate(4-) in the intracellular. 5-methyltetrahydropteroyltri-L-glutamate:L-selenohomocysteine Se-methyltransferase (EC 2.1.1.13, 2.1.1.14), encoded by CJJ81176_1216.
- 2 H(+) + NH4(+) + pyruvate + selenohomocysteine <-> 2 H(+) + L-selenocystathionine + H2O in the intracellular. Selenocystathionine L-homocysteine-lyase (deaminating) (EC 4.4.1.8), encoded by CJJ81176_1392.
- 2 H2O + 2 NADP(+) + methylselenol <-> 2 H(+) + Methylselenic acid + 2 NADPH in the intracellular. methaneselenol:NADP+ oxidoreductase (EC 1.8.1.9), encoded by CJJ81176_0182 or CJJ81176_0584.

Genes: CJJ81176_0182, CJJ81176_0584, CJJ81176_1496, CJJ81176_0855, CJJ81176_1596, CJJ81176_1380, CJJ81176_1392, CJJ81176_1216

Subsystem: Selenocompound metabolism